Purine metabolism in an organism or community that the file does not name
Subsystem of Lactobacillus_SEED_model (zimmmermann-kogadeeva-group/GEMsembler), a genome-scale metabolic model of an organism or community that the file does not name. It holds 49 reactions and 43 genes.
The model file names no subsystems; reactions are grouped by the subsystem or pathway that their identifiers have in BiGG, VMH, KEGG or MetaCyc, so a group may be only a fragment of its pathway.

- H2O + ATP => ADP + Phosphate + H+ in the cytosol_0. ATP phosphohydrolase (protein-secreting) (EC 3.6.1.15, 3.6.1.3, 3.6.1.5), encoded by WP_011101002.1 or WP_003641150.1.
- H2O + cAMP <=> AMP + H+ in the cytosol_0. Adenosine 3',5'-phosphate 5'-nucleotidohydrolase (EC 3.1.4.17, 3.1.4.53), encoded by WP_003642475.1.
- ATP + APS <=> ADP + 3-phosphoadenylylsulfate + H+ in the cytosol_0. ATP:adenylylsulfate 3'-phosphotransferase (EC 2.7.1.25), encoded by WP_003643136.1.
- H2O + Guanosine 3',5'-bis(diphosphate) => PPi + GDP in the cytosol_0. guanosine 3 5 bisdiphosphate 3 diphosphohydrolase (EC 3.1.7.2), encoded by WP_003640696.1.
- ATP + AMP + H+ <=> 2 ADP in the cytosol_0. ATP:AMP phosphotransferase (EC 2.7.4.3), encoded by WP_003644093.1.
- H+ + 5'-Phosphoribosyl-4-carboxy-5-aminoimidazole => CO2 + AIR in the cytosol_0. 1-(5-Phospho-D-ribosyl)-5-amino-4-imidazolecarboxylate carboxy-lyase (EC 4.1.1.21), encoded by (WP_003641337.1 and unknown gene) or WP_003641337.1.
- ATP + 5'-Phosphoribosylformylglycinamidine <=> ADP + Phosphate + H+ + AIR in the cytosol_0. 2 Formamido N1 5 phosphoribosylacetamidine cyclo ligase ADP forming (EC 6.3.3.1), encoded by WP_011101894.1 or WP_011101894.1.
- GTP + trdrd => H2O + dGTP + trdox in the cytosol_0. 2 Deoxyguanosine 5 triphosphate oxydized thioredoxin 2 oxidoreductase (EC 1.17.4.2), encoded by WP_003644788.1.
- ATP + dGDP <=> ADP + dGTP in the cytosol_0. ATP dGDP phosphotransferase (EC 2.7.4.6), encoded by WP_011100930.1.
- ATP + Deoxyguanosine <=> ADP + H+ + dGMP in the cytosol_0. ATP:deoxyguanosine 5'-phosphotransferase (EC 2.7.1.113), encoded by ((WP_003643169.1 or WP_003641239.1) and (WP_003643169.1 or WP_003641239.1)) or (WP_003641239.1 or WP_003643169.1).
- ATP + H+ + dGMP <=> ADP + dGDP in the cytosol_0. ATP:(d)GMP phosphotransferase (EC 2.7.4.12, 2.7.4.8), encoded by WP_003640361.1 or WP_003640361.1.
- H2O + Adenosine <=> D-Ribose + Adenine in the cytosol_0. Adenosine ribohydrolase (EC 3.2.2.1, 3.2.2.7, 3.2.2.8), encoded by WP_167325154.1 or WP_003644692.1.
- H2O + Xanthosine <=> D-Ribose + XAN in the cytosol_0. Xanthosine ribohydrolase (EC 3.2.2.1, 3.2.2.8), encoded by WP_003644692.1 or WP_167325154.1.
- H2O + Inosine <=> D-Ribose + HYXN in the cytosol_0. Inosine ribohydrolase (EC 3.2.2.1, 3.2.2.2, 3.2.2.8), encoded by WP_167325154.1 or WP_003644692.1.
- H2O + Guanosine <=> D-Ribose + Guanine in the cytosol_0. Guanosine ribohydrolase (EC 3.2.2.1, 3.2.2.8), encoded by WP_167325154.1 or WP_003644692.1.
- PRPP + Guanine => PPi + H+ + GMP in the cytosol_0. GMP diphosphate 5 phospho alpha D ribosyltransferase (EC 2.4.2.22, 2.4.2.7, 2.4.2.8), encoded by WP_003642086.1.
- NADPH + 2 H+ + GMP => NADP + NH3 + IMP in the cytosol_0. inosine 5 phosphate NADP plus oxidoreductase aminating (EC 1.6.6.8, 1.7.1.7), encoded by WP_024272289.1.
- GTP + L-Aspartate + IMP => Phosphate + GDP + 2 H+ + Adenylosuccinate in the cytosol_0. IMP:L-aspartate ligase (GDP-forming) (EC 6.3.4.4), encoded by WP_003643473.1.
- Adenylosuccinate <=> AMP + Fumarate in the cytosol_0. N6 1 2 dicarboxyethylAMP AMP lyase fumarate forming (EC 4.3.2.2), encoded by WP_011102100.1 or WP_011102100.1.
- SAICAR <=> H+ + Fumarate + AICAR in the cytosol_0. 1 5 Phosphoribosyl 5 amino 4 N succinocarboxamide imidazole AMP lyase (EC 4.3.2.2), encoded by WP_011102100.1 or WP_011102100.1.
- 10-Formyltetrahydrofolate + AICAR <=> Tetrahydrofolate + FAICAR in the cytosol_0. 10 Formyltetrahydrofolate 5 phosphoribosyl 5 amino 4 imidazolecarboxamide formyltransferase (EC 2.1.2.3), encoded by WP_011101892.1 and WP_011101892.1.
- 10-Formyltetrahydrofolate + GAR <=> H+ + Tetrahydrofolate + N-Formyl-GAR in the cytosol_0. 10 Formyltetrahydrofolate 5 phosphoribosylglycinamide formyltransferase (EC 2.1.2.2), encoded by WP_011101893.1 or WP_011101893.1.
- H2O + ATP + L-Glutamine + N-Formyl-GAR => ADP + Phosphate + L-Glutamate + H+ + 5'-Phosphoribosylformylglycinamidine in the cytosol_0. 5 Phosphoribosylformylglycinamide L glutamine amido ligase ADP forming (EC 6.3.5.3), encoded by WP_011101895.1 and WP_003642588.1 and WP_003645864.1.
- H2O + IMP <=> FAICAR in the cytosol_0. IMP 1,2-hydrolase (decyclizing) (EC 2.1.2.3, 3.5.4.10), encoded by WP_011101892.1 and WP_011101892.1.
- H2O + NAD + IMP <=> NADH + H+ + XMP in the cytosol_0. IMP:NAD+ oxidoreductase (EC 1.1.1.205), encoded by WP_003642427.1.
- H2O + cGMP <=> H+ + GMP in the cytosol_0. Guanosine 3',5'-cyclic phosphate 5'-nucleotidohydrolase (EC 3.1.4.17, 3.1.4.35), encoded by WP_003642475.1.
- ATP + H+ + GMP <=> ADP + GDP in the cytosol_0. ATP GMP phosphotransferase (EC 2.7.4.8), encoded by WP_003640361.1 or WP_003640361.1.
- PRPP + HYXN => PPi + H+ + IMP in the cytosol_0. IMP diphosphate phospho D ribosyltransferase (EC 2.4.2.8), encoded by WP_003642086.1.
- PRPP + XAN => PPi + H+ + XMP in the cytosol_0. XMP:pyrophosphate phosphoribosyltransferase (EC 2.4.2.22, 2.4.2.8), encoded by WP_003642086.1 or WP_003641335.1.
- H2O + H+ + Adenine => NH3 + HYXN in the cytosol_0. Adenine aminohydrolase (EC 3.5.4.2), encoded by WP_011102113.1.
- PRPP + Adenine => PPi + AMP + H+ in the cytosol_0. AMP diphosphate phospho D ribosyltransferase (EC 2.4.2.7, 2.4.2.8), encoded by WP_003640768.1 or WP_003644211.1.
- H2O + L-Glutamine + PRPP => PPi + L-Glutamate + H+ + 5-Phosphoribosylamine in the cytosol_0. 5 phosphoribosylamine diphosphate phospho alpha D ribosyltransferase glutamate amidating (EC 2.4.2.14), encoded by WP_003642591.1 or WP_011101489.1.
- ATP + Glycine + 5-Phosphoribosylamine => ADP + Phosphate + H+ + GAR in the cytosol_0. 5-Phospho-D-ribosylamine:glycine ligase (ADP-forming) (EC 6.3.4.13), encoded by WP_011101891.1.
- ATP + GDP <=> ADP + GTP in the cytosol_0. ATP GDP phosphotransferase (EC 2.7.4.6), encoded by WP_011100930.1.
- ATP + L-Aspartate + 5'-Phosphoribosyl-4-carboxy-5-aminoimidazole => ADP + Phosphate + H+ + SAICAR in the cytosol_0. 1 5 Phosphoribosyl 5 amino 4 carboxyimidazole L aspartate ligase ADP forming (EC 6.3.2.6), encoded by WP_003642587.1 or WP_011101894.1.
- ATP + IDP <=> ADP + ITP in the cytosol_0. ATP IDP phosphotransferase (EC 2.7.4.6), encoded by WP_011100930.1.
- H2O + ADPribose => AMP + 2 H+ + ribose-5-phosphate in the cytosol_0. ADPribose ribophosphohydrolase (EC 3.6.1.-, 3.6.1.13, 3.6.1.21), encoded by WP_011101907.1 or WP_003644606.1.
- ATP + Deoxyadenosine <=> ADP + H+ + dAMP in the cytosol_0. ATP:deoxyadenosine 5'-phosphotransferase (EC 2.7.1.76), encoded by (WP_003641239.1 or WP_003643169.1) and (WP_003641239.1 or WP_003643169.1).
- ATP + H+ + dAMP <=> ADP + dADP in the cytosol_0. ATP dAMP phosphotransferase (EC 2.7.4.11, 2.7.4.3), encoded by WP_003644093.1.
- ATP + dADP <=> ADP + dATP in the cytosol_0. ATP dADP phosphotransferase (EC 2.7.4.6), encoded by WP_011100930.1.
- ADP + trdrd => H2O + dADP + trdox in the cytosol_0. 2 Deoxyadenosine 5 diphosphate oxidized thioredoxin 2 oxidoreductase (EC 1.17.4.1), encoded by WP_003640950.1 and WP_003642628.1 and WP_003643938.1.
- ATP + GTP <=> AMP + 2 H+ + Guanosine 5'-triphosphate,3'-diphosphate in the cytosol_0. ATP GTP 3 diphosphotransferase (EC 2.7.6.5), encoded by WP_003640696.1 or (WP_003640879.1 or WP_003641867.1).
- H2O + 2',3'-Cyclic AMP => H+ + 3'-AMP in the cytosol_0. 2',3'-Cyclic AMP 3'-nucleotidohydrolase (EC 3.1.4.16), encoded by WP_011102148.1.
- H2O + 2',3'-Cyclic GMP => H+ + Gp in the cytosol_0. 2',3'-Cyclic GMP 3'-nucleotidohydrolase (EC 3.1.4.16), encoded by WP_011102148.1.
- ATP + Adenosine <=> ADP + AMP + H+ in the cytosol_0. ATP:adenosine 5'-phosphotransferase (EC 2.7.1.20, 2.7.1.74), encoded by WP_011101452.1.
- GDP + trdrd => H2O + dGDP + trdox in the cytosol_0. 2 Deoxyguanosine 5 diphosphate oxidized thioredoxin 2 oxidoreductase (EC 1.17.4.1), encoded by WP_003643938.1 and WP_003640950.1 and WP_003642628.1.
- H2O + 5-Hydroxyisourate => H+ + 5-Hydroxy-2-oxo-4-ureido-2,5-dihydro-1H-imidazole-5-carboxylate in the cytosol_0. 5-Hydroxyisourate amidohydrolase (EC 3.5.2.17), encoded by WP_003644720.1.
- 5-Hydroxy-2-oxo-4-ureido-2,5-dihydro-1H-imidazole-5-carboxylate => CO2 + (R)-Allantoin in the cytosol_0. rxn04457, encoded by unknown gene.
- ATP + trdrd => H2O + dATP + trdox in the cytosol_0. 2 Deoxyadenosine 5 triphosphate oxydized thioredoxin 2 oxidoreductase (EC 1.17.4.2), encoded by WP_003644788.1.